Parageobacillus_toebii_MAG_01_testmultiplegenomes (TheMEMOLab/SalmonMicrobialGenomeAtlas_SMGA): Propanoate metabolism
Organism: Parageobacillus toebii
4 reactions and 6 genes.
The model file names no subsystems; reactions are grouped by the subsystem or pathway that their identifiers have in BiGG, VMH, KEGG or MetaCyc, so a group may be only a fragment of its pathway.

1. S methylmalonyl CoA carboxy lyase propanoyl CoA forming (R_rxn00672), EC 4.1.1.41, 4.1.1.94, 7.2.4.3
   H+ + mmcoa_S → CO2 + Propanoyl-CoA  (cytosol)
   Genes: Parageobacillus_toebii_MAG_01__testmultiplegenomes.RAST.CDS.150

2. propanoyl CoA formate C propanoyltransferase (R_rxn04794), EC 2.3.1.-, 2.3.1.54
   CoA + 2-Oxobutanoate ⇌ Formate + Propanoyl-CoA  (cytosol)
   Genes: Parageobacillus_toebii_MAG_01__testmultiplegenomes.RAST.CDS.1573 or Parageobacillus_toebii_MAG_01__testmultiplegenomes.RAST.CDS.75

3. Propionyladenylate CoA propionyltransferase (R_rxn00675), EC 6.2.1.1, 6.2.1.17
   CoA + Propinol adenylate → H+ + AMP + Propanoyl-CoA  (cytosol)
   Genes: Parageobacillus_toebii_MAG_01__testmultiplegenomes.RAST.CDS.480

4. Propane 1 3 diol NAD plus 1 oxidoreductase (R_rxn01710), EC 1.1.1.1, 1.1.1.202
   H+ + NADH + Propanal ⇌ NAD+ + 1-Propanol  (cytosol)
   Genes: Parageobacillus_toebii_MAG_01__testmultiplegenomes.RAST.CDS.2053 or Parageobacillus_toebii_MAG_01__testmultiplegenomes.RAST.CDS.705